Desulfovibrio_desulfuricans_G20_SEED_model (yw595/SEED): Branched-Chain Amino Acid Biosynthesis
Organism: Desulfovibrio desulfuricans
13 reactions and 8 genes.

reaction | equation | compartment | EC | gene rule | PMID
3-Isopropylmalate:NAD+ oxidoreductase | NAD + 3-Isopropylmalate <=> NADH + H+ + 2-isopropyl-3-oxosuccinate | cytosol | 1.1.1.85 | peg.2944 | -
(R)-2,3-Dihydroxy-3-methylpentanoate:NADP+ oxidoreductase | NADP + 2,3-Dihydroxy-3-methylvalerate <=> NADPH + H+ + (R)-3-Hydroxy-3-methyl-2-oxopentanoate | cytosol | 1.1.1.86 | peg.2116 | -
(S)-2-Aceto-2-hydroxybutanoate:NADP+ oxidoreductase (isomerizing) | 2-Aceto-2-hydroxybutanoate <=> (R)-3-Hydroxy-3-methyl-2-oxopentanoate | cytosol | 1.1.1.86 | peg.2116 | -
2-Acetolactate methylmutase | ALCTT <=> 2-Oxo-3-hydroxyisovalerate | cytosol | 5.4.99.3 | peg.2116 | -
(R)-2,3-Dihydroxy-3-methylbutanoate:NADP+ oxidoreductase | NADP + 2,3-Dihydroxy-isovalerate <=> NADPH + H+ + 2-Oxo-3-hydroxyisovalerate | cytosol | 1.1.1.86 | peg.2116 | -
3-Isopropylmalate hydro-lyase | 3-Isopropylmalate <=> H2O + 2-Isopropylmaleate | cytosol | 4.2.1.33 | peg.2942 and peg.2943 | -
2-Isopropylmalate hydro-lyase | 2-Isopropylmalate <=> H2O + 2-Isopropylmaleate | cytosol | 4.2.1.33 | peg.2942 and peg.2943 | -
2,3-Dihydroxy-3-methylbutanoate hydro-lyase | 2,3-Dihydroxy-isovalerate => H2O + 3-Methyl-2-oxobutanoate | cytosol | 4.2.1.9 | peg.772 | -
3-Carboxy-3-hydroxy-4-methylpentanoate 3-methyl-2-oxobutanoate-lyase | H2O + Acetyl-CoA + 3-Methyl-2-oxobutanoate => CoA + H+ + 2-Isopropylmalate | cytosol | 4.1.3.12 | peg.2941 | -
(R)-2,3-Dihydroxy-3-methylpentanoate hydro-lyase | 2,3-Dihydroxy-3-methylvalerate => H2O + 3MOP | cytosol | 4.2.1.9 | peg.772 | -
pyruvate:thiamin diphosphate acetaldehydetransferase | Pyruvate + TPP + H+ => CO2 + 2-Hydroxyethyl-ThPP | cytosol | 1.2.4.1 | (peg.3660) or (peg.628) | -
2-Acetolactate pyruvate-lyase (carboxylating) | TPP + ALCTT <=> Pyruvate + 2-Hydroxyethyl-ThPP | cytosol | 2.2.1.6 | peg.3660 | -
(S)-2-Aceto-2-hydroxybutanoate pyruvate-lyase (carboxylating) | 2-Oxobutyrate + 2-Hydroxyethyl-ThPP <=> TPP + 2-Aceto-2-hydroxybutanoate | cytosol | 2.2.1.6 | peg.3660 | -